Generated by homology with MetaCyc database (JunGeng/Microbiota-D3): tRNA-uridine 2-thiolation (bacteria)
Organism: Lachnospiraceae bacterium 1 4 56FAA
3 reactions and 4 genes.

1. cysteine desulfurase;L-cysteine:[protein cysteine] sulfurtransferase
   L-cysteine + -Cys- -> L-alanine + C15812  (system)
   Genes: WP_009267901.1 or WP_009268312.1

2. tRNA-specific 2-thiouridylase, EC 2.8.1.13
   ATP + A(H2) + TusE-S-sulfanylcysteine + a tRNA uridine34 -> AMP + an oxidized electron carrier + diphosphate + H+ + TusE-L-cysteine + a 2-thiouridine in tRNA  (system)
   Genes: WP_009268310.1

3. 5-carboxymethylaminomethyluridine-tRNA synthase
   an oxidized electron carrier + glycine + GTP + (-)CH2H4folate + H2O + a 2-thiouridine in tRNA -> DIHYDROFOLATE-GLU-N + A(H2) + GDP + 2 H+ + phosphate + a 5-carboxymethylaminomethyl-2-thiouridine34 in tRNA  (system)
   Genes: WP_009268933.1